One subsystem of ah1.chip10.200301_constrained (YahyaFarooqi/AntiGEM), a genome-scale metabolic model of Bacillus subtilis subsp. subtilis str. 168: 4 reactions and 6 genes.
The model file names no subsystems; reactions are grouped by the subsystem or pathway that their identifiers have in BiGG, VMH, KEGG or MetaCyc, so a group may be only a fragment of its pathway.

- L-Alanine → D-Alanine in the cytosol. Alanine racemase (EC 5.1.1.1), encoded by alrA.
- L-Glutamate + Pyruvate → 2-Oxoglutarate + L-Alanine in the cytosol. L-alanine transaminase (EC 2.6.1.2), encoded by yugH.
- L-Aspartate + ATP + L-Glutamine + H2O → AMP + L-Asparagine + L-Glutamate + H+ + Diphosphate in the cytosol. Asparagine synthase (glutamine-hydrolysing) (EC 6.3.5.4), encoded by asnB or asnO or asnH.
- L-Glutamate + Oxaloacetate → 2-Oxoglutarate + L-Aspartate in the cytosol. Aspartate transaminase (EC 2.6.1.1), encoded by aspB.

Genes: alrA, yugH, asnB, asnO, asnH, aspB

Subsystem: Alanine and Aspartate Metabolism